A KEGG organism pathway
Organism: Phreatobacter aquaticus (Prokaryotes > Bacteria > Alphaproteobacteria > Phreatobacter)
Projected from a reference pathway through KEGG orthologs, so not all of it need apply to this organism.
Only part of this genome's gene assignments is listed here.

[Reaction sequence 1]
Step 1: D-Fructose 6-phosphate => D-Glucosamine 6-phosphate. L-Glutamine + D-Fructose 6-phosphate <=> L-Glutamate + D-Glucosamine 6-phosphate (R00768, EC 2.6.1.16). Catalysed by glutamine---fructose-6-phosphate transaminase (isomerizing): glmS (E8L99_18750).
Step 2: D-Glucosamine 6-phosphate => alpha-D-Glucosamine 1-phosphate. alpha-D-Glucosamine 1-phosphate <=> D-Glucosamine 6-phosphate (R02060, EC 5.4.2.10). Catalysed by phosphoglucosamine mutase: E8L99_23080.
Step 3: alpha-D-Glucosamine 1-phosphate => N-Acetyl-alpha-D-glucosamine 1-phosphate. Acetyl-CoA + alpha-D-Glucosamine 1-phosphate <=> CoA + N-Acetyl-alpha-D-glucosamine 1-phosphate (R05332, EC 2.3.1.157). Catalysed by bifunctional UDP-N-acetylglucosamine pyrophosphorylase / glucosamine-1-phosphate N-acetyltransferase: glmU (E8L99_18760).
Step 4: N-Acetyl-alpha-D-glucosamine 1-phosphate => UDP-N-acetyl-alpha-D-glucosamine. UTP + N-Acetyl-alpha-D-glucosamine 1-phosphate <=> Diphosphate + UDP-N-acetyl-alpha-D-glucosamine (R00416, EC 2.7.7.23). Catalysed by bifunctional UDP-N-acetylglucosamine pyrophosphorylase / glucosamine-1-phosphate N-acetyltransferase: glmU.
Step 5: UDP-N-acetyl-alpha-D-glucosamine => UDP-N-acetyl-3-(1-carboxyvinyl)-D-glucosamine. Phosphoenolpyruvate + UDP-N-acetyl-alpha-D-glucosamine <=> UDP-N-acetyl-3-(1-carboxyvinyl)-D-glucosamine + Orthophosphate (R00660, EC 2.5.1.7). Catalysed by UDP-N-acetylglucosamine 1-carboxyvinyltransferase: murA (E8L99_07190).
Step 6: UDP-N-acetyl-3-(1-carboxyvinyl)-D-glucosamine => UDP-N-acetylmuramate. UDP-N-acetylmuramate + NAD+ <=> UDP-N-acetyl-3-(1-carboxyvinyl)-D-glucosamine + NADH + H+ (R03191, EC 1.3.1.98). Catalysed by UDP-N-acetylmuramate dehydrogenase: murB (E8L99_10140). Alternatively: UDP-N-acetylmuramate + NADP+ <=> UDP-N-acetyl-3-(1-carboxyvinyl)-D-glucosamine + NADPH + H+ (R03192, EC 1.3.1.98). Catalysed by UDP-N-acetylmuramate dehydrogenase: murB.

[Reaction sequence 2]
Step 1: D-Glucose 1-phosphate => dTDP-glucose. dTTP + D-Glucose 1-phosphate <=> Diphosphate + dTDP-glucose (R02328, EC 2.7.7.24). Catalysed by glucose-1-phosphate thymidylyltransferase: rfbA (E8L99_21600).
Step 2: dTDP-glucose => dTDP-4-oxo-6-deoxy-D-glucose. dTDP-glucose <=> dTDP-4-oxo-6-deoxy-D-glucose + H2O (R06513, EC 4.2.1.46). Catalysed by dTDP-glucose 4,6-dehydratase: rfbB (E8L99_21590).
Step 3: dTDP-4-oxo-6-deoxy-D-glucose <=> dTDP-4-dehydro-beta-L-rhamnose (R06514, EC 5.1.3.13). Catalysed by dTDP-4-dehydrorhamnose 3,5-epimerase: rfbC (E8L99_21485).
Step 4: dTDP-4-dehydro-beta-L-rhamnose => dTDP-L-rhamnose. dTDP-L-rhamnose + NADP+ <=> dTDP-4-dehydro-beta-L-rhamnose + NADPH + H+ (R02777, EC 1.1.1.133). Catalysed by dTDP-4-dehydrorhamnose reductase: rfbD (E8L99_21595).

[Reaction sequence 3]
Step 1: D-Fructose 6-phosphate <=> D-Mannose 6-phosphate. D-Mannose 6-phosphate <=> D-Fructose 6-phosphate (R00772, EC 5.3.1.8). Catalysed by mannose-1-phosphate guanylyltransferase / mannose-6-phosphate isomerase: E8L99_19740, E8L99_21730.
Step 2: D-Mannose 6-phosphate <=> D-Mannose 1-phosphate (R01818, EC 5.4.2.8). Catalysed by phosphomannomutase / phosphoglucomutase: E8L99_11715.
Step 3: D-Mannose 1-phosphate => GDP-mannose. GTP + D-Mannose 1-phosphate <=> Diphosphate + GDP-mannose (R00885, EC 2.7.7.13). Catalysed by mannose-1-phosphate guanylyltransferase / mannose-6-phosphate isomerase: E8L99_19740, E8L99_21730.

[Reaction sequence 4 (genes listed for only part of it)]
Step 1: D-Ribulose 5-phosphate => D-Arabinose 5-phosphate. D-Arabinose 5-phosphate <=> D-Ribulose 5-phosphate (R01530, EC 5.3.1.13). Catalysed by arabinose-5-phosphate isomerase: E8L99_02180.
Step 2: D-Arabinose 5-phosphate => 3-Deoxy-D-manno-octulosonate 8-phosphate. 3-Deoxy-D-manno-octulosonate 8-phosphate + Orthophosphate <=> Phosphoenolpyruvate + D-Arabinose 5-phosphate + H2O (R03254, EC 2.5.1.55). Catalysed by 2-dehydro-3-deoxyphosphooctonate aldolase (KDO 8-P synthase): E8L99_18765.
Step 3: 3-Deoxy-D-manno-octulosonate 8-phosphate => 3-Deoxy-D-manno-octulosonate. Reaction R03350.
Step 4: 3-Deoxy-D-manno-octulosonate => CMP-3-deoxy-D-manno-octulosonate. CTP + 3-Deoxy-D-manno-octulosonate <=> Diphosphate + CMP-3-deoxy-D-manno-octulosonate (R03351, EC 2.7.7.38). Catalysed by 3-deoxy-manno-octulosonate cytidylyltransferase (CMP-KDO synthetase): E8L99_07975.

[Reaction sequence 5 (genes listed for only part of it)]
Step 1: 1,6-Anhydro-N-acetyl-beta-muramate => N-Acetylmuramic acid 6-phosphate. ATP + 1,6-Anhydro-N-acetyl-beta-muramate + H2O <=> ADP + N-Acetylmuramic acid 6-phosphate (R12755, EC 2.7.1.170). Catalysed by anhydro-N-acetylmuramic acid kinase: E8L99_14505.
Step 2: N-Acetylmuramic acid 6-phosphate => N-Acetylmuramate. Reaction R11785.
Step 3: N-Acetylmuramate => N-Acetylmuramic acid alpha-1-phosphate. N-Acetylmuramate + ATP <=> N-Acetylmuramic acid alpha-1-phosphate + ADP (R11024, EC 2.7.1.221). Catalysed by N-acetylmuramate 1-kinase: tsaE (E8L99_07560).
Step 4: N-Acetylmuramic acid alpha-1-phosphate => UDP-N-acetylmuramate. N-Acetylmuramic acid alpha-1-phosphate + UTP <=> UDP-N-acetylmuramate + Diphosphate (R11025, EC 2.7.7.99). Catalysed by N-acetyl-alpha-D-muramate 1-phosphate uridylyltransferase: E8L99_07555.

[Reaction sequence 6 (genes listed for only part of it)]
Step 1: alpha-D-Glucose => alpha-D-Glucose 6-phosphate. Reaction R01786 or R02189.
Step 2: alpha-D-Glucose 6-phosphate => D-Glucose 1-phosphate. D-Glucose 1-phosphate <=> alpha-D-Glucose 6-phosphate (R00959, EC 5.4.2.2). Catalysed by phosphomannomutase / phosphoglucomutase: E8L99_11715.
Step 3: D-Glucose 1-phosphate => UDP-glucose. UTP + D-Glucose 1-phosphate <=> Diphosphate + UDP-glucose (R00289, EC 2.7.7.9). Catalysed by UTP--glucose-1-phosphate uridylyltransferase: E8L99_02200.

[Reaction sequence 7 (genes listed for only part of it)]
Step 1: UDP-glucose => UDP-glucuronate. UDP-glucose + H2O + 2 NAD+ <=> UDP-glucuronate + 2 NADH + 2 H+ (R00286, EC 1.1.1.22). Catalysed by UDPglucose 6-dehydrogenase: E8L99_14345.
Step 2: UDP-glucuronate => UDP-D-xylose. UDP-glucuronate <=> UDP-D-xylose + CO2 (R01384, EC 4.1.1.35). Catalysed by UDP-glucuronate decarboxylase: E8L99_14350.
Step 3: UDP-D-xylose <=> UDP-L-arabinose. Reaction R01473.

[Further reactions]
  UDP-N-acetyl-alpha-D-glucosamine <=> UDP-N-acetyl-D-mannosamine (R00420, EC 5.1.3.14). Catalysed by UDP-N-acetylglucosamine 2-epimerase (non-hydrolysing): E8L99_18520.
  UDP-glucose <=> UDP-alpha-D-galactose (R00291, EC 5.1.3.2). Catalysed by UDP-glucose 4-epimerase: E8L99_18495, galE (E8L99_21445).
  alpha-D-Glucose 6-phosphate <=> D-Fructose 6-phosphate (R13199, EC 5.3.1.9). Catalysed by glucose-6-phosphate isomerase: E8L99_09535.
  N-Acetyl-D-glucosamine => N-Acetyl-alpha-D-glucosamine 1-phosphate. N-Acetyl-D-glucosamine + ATP <=> N-Acetyl-alpha-D-glucosamine 1-phosphate + ADP (R08968, EC 2.7.1.162, 2.7.1.-). Catalysed by N-acetylmuramate 1-kinase: tsaE.
  D-Fructose => D-Fructose 6-phosphate. ATP + D-Fructose <=> ADP + D-Fructose 6-phosphate (R00760, EC 2.7.1.4). Catalysed by fructokinase: E8L99_09030.

Name of this pathway: Biosynthesis of nucleotide sugars - Phreatobacter aquaticus
KEGG pathway paqt01250
Class: Pathway map

[Modules complete in this genome]
  dTDP-L-Rha biosynthesis, Glc-1P => dTDP-L-Rha (M00793)
  UDP-GlcNAc biosynthesis, prokaryotes, Fru-6P => UDP-GlcNAc (M00909)
  UDP-MurNAc biosynthesis, Fru-6P => UDP-MurNAc (M00995)
  GDP-Man biosynthesis, Fru-6P => GDP-Man (M01000)
